KBase model GCF_001787335.1: Nicotinate and nicotinamide metabolism
Organism: Kozakia baliensis
10 reactions and 9 genes.
The model file names no subsystems; reactions are grouped by the subsystem or pathway that their identifiers have in BiGG, VMH, KEGG or MetaCyc, so a group may be only a fragment of its pathway.

1. Nicotinamide amidohydrolase (rxn00938_c0), EC 3.5.1.19, 3.5.1.4
   H2O + Nicotinamide -> NH3 + Niacin  (cytosol)
   Genes: A0U89_RS08345
   KEGG R01268

2. Nicotinate D-ribonucleotide:diphosphate phosphoribosyltransferase (rxn01265_c0), EC 2.4.2.11
   PPi + Nicotinate ribonucleotide <-> PRPP + Niacin  (cytosol)
   Genes: A0U89_RS09215
   KEGG R01724

3. Nicotinate-nucleotide:pyrophosphate phosphoribosyltransferase (carboxylating) (rxn02402_c0), EC 2.4.2.19
   H+ + PRPP + Quinolinate -> CO2 + PPi + Nicotinate ribonucleotide  (cytosol)
   Genes: A0U89_RS09510
   KEGG R03348

4. ATP:nicotinamide-nucleotide adenylyltransferase (rxn02155_c0), EC 2.7.7.1, 2.7.7.18
   ATP + Nicotinate ribonucleotide <-> PPi + Deamido-NAD  (cytosol)
   Genes: A0U89_RS12340
   KEGG R03005

5. Deamido-NAD+:L-glutamine amido-ligase (AMP-forming) (rxn00190_c0), EC 6.3.5.1
   H2O + ATP + L-Glutamine + Deamido-NAD -> NAD + PPi + AMP + L-Glutamate + 2 H+  (cytosol)
   Genes: A0U89_RS12450
   KEGG R00257

6. deamido-NAD+:ammonia ligase (AMP-forming) (rxn00138_c0), EC 6.3.1.5, 6.3.5.1
   ATP + NH3 + Deamido-NAD -> NAD + PPi + AMP + 2 H+  (cytosol)
   Genes: A0U89_RS12450
   KEGG R00189

7. NADPH:NAD+ oxidoreductase (B-specific) (rxn00083_c0), EC 1.6.1.1, 1.6.1.2, 1.6.1.3
   NAD + NADPH <-> NADH + NADP  (cytosol)
   Genes: A0U89_RS00330
   KEGG R00112

8. ATP:NAD+ 2'-phosphotransferase (rxn00077_c0), EC 2.7.1.23
   ATP + NAD <-> NADP + ADP + H+  (cytosol)
   Genes: A0U89_RS06310
   KEGG R00104

9. L-aspartate:oxygen oxidoreductase (rxn00338_c0), EC 1.4.3.16
   O2 + L-Aspartate -> H2O2 + H+ + Iminoaspartate  (cytosol)
   Genes: A0U89_RS09515
   KEGG R00481

10. glycerone phosphate:iminosuccinate alkyltransferase (cyclizing) (rxn02988_c0), EC 2.5.1.72
   Glycerone-phosphate + Iminoaspartate -> 2 H2O + Phosphate + Quinolinate  (cytosol)
   Genes: A0U89_RS09520
   KEGG R04292